One subsystem of 1624.699 (emmamglass/ProbioticsAndWomensHealth), a genome-scale metabolic model of Ligilactobacillus salivarius: 5 reactions and 3 genes.
The model file names no subsystems; reactions are grouped by the subsystem or pathway that their identifiers have in BiGG, VMH, KEGG or MetaCyc, so a group may be only a fragment of its pathway.
Identifiers like efl:EF62_0496 are KEGG genes, often of other species, which seem to stand in for this genome's matching genes.

1. 3,4-Dihydroxyphenylglycolaldehyde Reductase, EC 1.1.1.1
   3,4-Dihydroxymandelaldehyde + NADH + H+ ⇌ 3,4-Dihydroxyphenylethyleneglycol + NAD  (cytosol)
   Genes: efl:EF62_0496 or lsl:LSL_1901 or lzh:D1B17_04335

2. 4-Hydroxyphenylpyruvate:oxygen oxidoreductase (decarboxylating), EC 1.2.3.13
   2 p-hydroxyphenylpyruvate + O2 → 2 4-Hydroxyphenylacetate + 2 CO2  (cytosol)

3. Homogentisate:oxygen 1,2-oxidoreductase (decyclizing), EC 1.13.11.5
   O2 + Homogentisate → 4-Maleylacetoacetate + H+  (cytosol)

4. 4-Maleylacetoacetate cis-trans-isomerase, EC 5.2.1.2
   4-Maleylacetoacetate ⇌ Fumarylacetoacetate  (cytosol)

5. 4-Fumarylacetoacetate Fumarylhydrolase, EC 3.7.1.2
   Fumarylacetoacetate + H2O → H+ + Fumarate + Acetoacetate  (cytosol)

Genes: efl:EF62_0496, lsl:LSL_1901, lzh:D1B17_04335

Subsystem: Tyrosine metabolism